One subsystem of Path2Models BMID000000140502, a genome-scale metabolic model of Streptococcus thermophilus (strain ATCC BAA-491 / LMD-9): 18 reactions and 18 genes.
The model assigns no subsystems; reactions are grouped by the KEGG pathway of their KEGG reaction, so a group may be only a fragment of its pathway. Arrows are two-way because the pipeline did not curate directions.

1. dihydrofolate:NAD+ oxidoreductase, EC 1.5.1.3
   H(+) + NADH(2-) + folate <=> dihydrofolate(2-) + NAD(+)  (intracellular)
   Genes: STER_0623

2. 5,6,7,8-tetrahydrofolate:NAD+ oxidoreductase, EC 1.5.1.3
   H(+) + NADH(2-) + dihydrofolate(2-) <=> (6S)-5,6,7,8-tetrahydrofolate + NAD(+)  (intracellular)
   Genes: STER_0623

3. 5,6,7,8-tetrahydrofolate:NAD+ oxidoreductase, EC 1.5.1.3
   2 H(+) + 2 NADH(2-) + folate <=> (6S)-5,6,7,8-tetrahydrofolate + 2 NAD(+)  (intracellular)
   Genes: STER_0623

4. 5,6,7,8-tetrahydrofolate:NADP+ oxidoreductase, EC 1.5.1.3
   H(+) + dihydrofolate(2-) + NADPH <=> NADP(+) + (6S)-5,6,7,8-tetrahydrofolate  (intracellular)
   Genes: STER_0623 or MetaCyc_GJ9F_623_MONOMER

5. dihydrofolate:NADP+ oxidoreductase, EC 1.5.1.3
   H(+) + NADPH + folate <=> dihydrofolate(2-) + NADP(+)  (intracellular)
   Genes: STER_0623

6. 7,8-dihydropteroate:L-glutamate ligase (ADP-forming), EC 6.3.2.12, 6.3.2.17
   H(+) + dihydrofolate(2-) + ADP + phosphate <=> ATP + L-glutamate + 7,8-dihydropteroate  (intracellular)
   Genes: STER_0448 or STER_1504 or MetaCyc_GJ9F_1504_MONOMER

7. chorismate:L-glutamine aminotransferase, EC 2.6.1.85
   chorismate(2-) + L-glutamine zwitterion <=> 4-amino-4-deoxychorismate(1-) + L-glutamate  (intracellular)
   Genes: STER_0809 or MetaCyc_GJ9F_809_MONOMER or MetaCyc_GJ9F_1429_MONOMER

8. 4-amino-4-deoxychorismate pyruvate-lyase, EC 4.1.3.38
   H(+) + pyruvate + 4-aminobenzoate <=> 4-amino-4-deoxychorismate(1-)  (intracellular)
   Genes: STER_0809 or MetaCyc_GJ9F_288_MONOMER

9. Tetrahydrofolyl-[Glu](n):L-glutamate gamma-ligase (ADP-forming), EC 6.3.2.17
   Tetrahydrofolyl-[Glu](n) + ATP + L-glutamate <=> Tetrahydrofolyl-[Glu](n) + ADP + phosphate  (intracellular)
   Genes: STER_0448 or STER_1504

10. Tetrahydrofolate:L-glutamate gamma-ligase (ADP-forming), EC 6.3.2.17
   ATP + (6S)-5,6,7,8-tetrahydrofolate + L-glutamate <=> a tetrahydrofolate-glutamate + ADP + phosphate  (intracellular)
   Genes: STER_0448 or STER_1504

11. 5,6,7,8-tetrahydrofolate:NADP+ oxidoreductase, EC 1.5.1.3
   2 H(+) + 2 NADPH + folate <=> 2 NADP(+) + (6S)-5,6,7,8-tetrahydrofolate  (intracellular)
   Genes: STER_0623

12. 7-aminomethyl-7-carbaguanine:NADP+ oxidoreductase, EC 1.7.1.13
   3 H(+) + 7-cyano-7-deazaguanine + 2 NADPH <=> 7-ammoniomethyl-7-deazaguanine + 2 NADP(+)  (intracellular)
   Genes: STER_0872 or MetaCyc_GJ9F_872_MONOMER

13. ATP:2-amino-4-hydroxy-6-hydroxymethyl-7,8-dihydropteridine 6'-pyrophosphotransferase, EC 2.7.6.3
   H(+) + 2-Amino-4-hydroxy-6-hydroxymethyl-7,8-dihydropteridine diphosphate + AMP <=> ATP + 2-amino-6-(hydroxymethyl)-7,8-dihydropteridin-4-ol  (intracellular)
   Genes: STER_1498

14. 2-amino-4-hydroxy-6-(D-erythro-1,2,3-trihydroxypropyl)-7,8-dihydropteridine glycolaldehyde-lyase, EC 4.1.2.25
   7,8-dihydroneopterin <=> glycolaldehyde + 2-amino-6-(hydroxymethyl)-7,8-dihydropteridin-4-ol  (intracellular)
   Genes: STER_1499 or MetaCyc_GJ9F_1499_MONOMER

15. 7-carboxy-7-carbaguanine:ammonia ligase (ADP-forming), EC 6.3.4.20
   H(+) + H2O + 7-cyano-7-deazaguanine + ADP + phosphate <=> NH4(+) + ATP + 7-carboxy-7-deazaguanine  (intracellular)
   Genes: STER_0869

16. 6-carboxy-5,6,7,8-tetrahydropterin ammonia-lyase, EC 4.3.99.3
   H(+) + 6-carboxy-5,6,7,8-tetrahydropterin <=> NH4(+) + 7-carboxy-7-deazaguanine  (intracellular)
   Genes: STER_0871

17. 2-amino-4-hydroxy-6-(erythro-1,2,3-trihydroxypropyl) dihydropteridine triphosphate lyase, EC 4.2.3.12
   H(+) + triphosphate(4-) + 6-pyruvoyl-5,6,7,8-tetrahydropterin <=> H(+) + 7,8-dihydroneopterin 3'-triphosphate(4-)  (intracellular)
   Genes: STER_0870 or MetaCyc_GJ9F_870_MONOMER

18. 7,8-dihydroneopterin 3'-triphosphate acetaldehyde-lyase (6-carboxy-5,6,7,8-tetrahydropterin and triphosphate-forming), EC 4.1.2.50
   H(+) + H2O + 7,8-dihydroneopterin 3'-triphosphate(4-) <=> 2 H(+) + 6-carboxy-5,6,7,8-tetrahydropterin + triphosphate(4-) + acetaldehyde  (intracellular)
   Genes: STER_0870

Subsystem: Folate biosynthesis